Cardiolipin Biosynthesis CL(18:2(9Z,12Z)/18:2(9Z,11Z)/18:2(9Z,11Z)/18:1(9Z)) (SMP0217587)

Organism: Homo sapiens
Category: Metabolic

Summary
Cardiolipin (CL) is an important component of the inner mitochondrial membrane where it constitutes about 20% of the total lipid composition. It is essential for the optimal function of numerous enzymes that are involved in mitochondrial energy metabolism (Wikipedia). Cardiolipin biosynthesis occurs mainly in the mitochondria, but there also exists an alternative synthesis route for CDP-diacylglycerol that takes place in the endoplasmic reticulum. This second route may supplement this pathway. All membrane-localized enzymes are coloured dark green in the image. First, dihydroxyacetone phosphate (or glycerone phosphate) from glycolysis is used by the cytosolic enzyme glycerol-3-phosphate dehydrogenase [NAD(+)] to synthesize sn-glycerol 3-phosphate. Second, the mitochondrial outer membrane enzyme glycerol-3-phosphate acyltransferase esterifies an acyl-group to the sn-1 position of sn-glycerol 3-phosphate to form 1-acyl-sn-glycerol 3-phosphate (lysophosphatidic acid or LPA). Third, the enzyme 1-acyl-sn-glycerol-3-phosphate acyltransferase converts LPA into phosphatidic acid (PA or 1,2-diacyl-sn-glycerol 3-phosphate) by esterifying an acyl-group to the sn-2 position of the glycerol backbone. PA is then transferred to the inner mitochondrial membrane to continue cardiolipin synthesis. Fourth, magnesium-dependent phosphatidate cytidylyltransferase catalyzes the conversion of PA into CDP-diacylglycerol. Fifth, CDP-diacylglycerol--glycerol-3-phosphate 3-phosphatidyltransferase synthesizes phosphatidylglycerophosphate (PGP). Sixth, phosphatidylglycerophosphatase and protein-tyrosine phosphatase dephosphorylates PGP to form phosphatidylglycerol (PG). Last, cardiolipin synthase catalyzes the synthesis of cardiolipin by transferring a phosphatidyl group from a second CDP-diacylglycerol to PG. It requires a divalent metal cation cofactor.

References
PMID 16678169, PMID 21173190, PMID 22409430, PMID 18238778, PMID 16460752, PMID 24549054, PMID 7772607, PMID 14702039, PMID 17974005